One subsystem of Lactobacillus ruminis strain GRL1172 (Tjmoutinho/Lactobacillus), a genome-scale metabolic model of Ligilactobacillus ruminis: 13 reactions and 13 genes.
The model file names no subsystems; reactions are grouped by the subsystem or pathway that their identifiers have in BiGG, VMH, KEGG or MetaCyc, so a group may be only a fragment of its pathway.

reaction | equation | compartment | EC | gene rule | PMID
5-Amino-2-oxopentanoate:2-oxoglutarate aminotransferase | 2-Oxoglutarate + L-histidinol-phosphate <-> L-Glutamate + imidazole acetol-phosphate | cytosol | 2.6.1.9 | 1623_._15_._peg_._245 or 1623_._15_._peg_._472 | -
N-Formimino-L-glutamate formiminohydrolase | L-Glutamate + Formamide -> H2O + N-Formimino-L-glutamate | cytosol | 3.5.3.8 | 1623_._15_._peg_._1460 | -
5-Formiminotetrahydrofolate:L-glutamate N-formiminotransferase | L-Glutamate + 5-Formiminotetrahydrofolate <-> Tetrahydrofolate + N-Formimino-L-glutamate | cytosol | 2.1.2.5 | 1623_._15_._peg_._54 | -
1-(5-phospho-D-ribosyl)-ATP:diphosphate phospho-alpha-D-ribosyl-transferase | ATP + PRPP -> PPi + H+ + Phosphoribosyl-ATP | cytosol | 2.4.2.17 | 1623_._15_._peg_._236 | -
Phosphoribosyl-ATP pyrophosphohydrolase | H2O + Phosphoribosyl-ATP -> PPi + 2 H+ + Phosphoribosyl-AMP | cytosol | 3.6.1.31 | 1623_._15_._peg_._243 and 1623_._15_._peg_._244 | -
1-(5-phospho-D-ribosyl)-AMP 1,6-hydrolase | H2O + Phosphoribosyl-AMP <-> phosphoribosylformiminoaicar-phosphate | cytosol | 3.5.4.19 | 1623_._15_._peg_._243 and 1623_._15_._peg_._244 | -
N-(5'-Phospho-D-ribosylformimino)-5-amino-1- (5''-phospho-D-ribosyl)-4-imidazolecarboxamide ketol-isomerase | H+ + phosphoribosylformiminoaicar-phosphate <-> phosphoribulosylformimino-AICAR-phosphate | cytosol | 5.3.1.16 | 1623_._15_._peg_._241 | -
Imidazole-glycerol-3-phosphate synthase | L-Glutamine + phosphoribulosylformimino-AICAR-phosphate -> L-Glutamate + 2 H+ + D-erythro-imidazol-glycerol-phosphate + AICAR | cytosol | 2.4.2.-, 4.1.3.-, 4.3.2.10 | 1623_._15_._peg_._242 | -
D-erythro-1-(Imidazol-4-yl)glycerol 3-phosphate hydro-lyase | D-erythro-imidazol-glycerol-phosphate -> H2O + imidazole acetol-phosphate | cytosol | 4.2.1.19 | 1623_._15_._peg_._239 | -
L-Histidinol-phosphate phosphohydrolase | H2O + L-histidinol-phosphate -> Phosphate + L-Histidinol | cytosol | 3.1.3.15 | 1623_._15_._peg_._234 | -
L-Histidinol:NAD+ oxidoreductase | NAD + L-Histidinol <-> NADH + H+ + L-Histidinal | cytosol | 1.1.1.23 | 1623_._15_._peg_._238 or 1623_._15_._peg_._238 | -
L-Histidinal:NAD+ oxidoreductase | H2O + NAD + L-Histidinal -> NADH + 2 H+ + L-Histidine | cytosol | 1.1.1.23 | 1623_._15_._peg_._238 or 1623_._15_._peg_._238 | -
N-Formyl-L-aspartate amidohydrolase | H2O + N-Formyl-L-aspartate <-> L-Aspartate + Formate | cytosol | 3.5.1.15, 3.5.1.8 | 1623_._15_._peg_._855 | -

Genes: 1623_._15_._peg_._245, 1623_._15_._peg_._472, 1623_._15_._peg_._236, 1623_._15_._peg_._234, 1623_._15_._peg_._238, 1623_._15_._peg_._243, 1623_._15_._peg_._244, 1623_._15_._peg_._241, 1623_._15_._peg_._855, 1623_._15_._peg_._242, 1623_._15_._peg_._1460, 1623_._15_._peg_._239, 1623_._15_._peg_._54

Subsystem: Histidine metabolism